AGORA2 Pseudomonas aeruginosa CI27: Starch and sucrose metabolism
Organism: Pseudomonas aeruginosa CI27
12 reactions and 12 genes.
Reactions are grouped by the subsystem they have in other AGORA2 strains.

1. 1,4-beta-D-Glucan glucohydrolase, EC 3.2.1.21
   cellobiose + H2O → 2 D-glucose  (cytoplasm)
   Genes: WP_003140034.1
   MetaNetX MNXR6106

2. beta-glucosidase (methyl-alpha-D-glucoside), EC 3.2.1.21
   H2O + alpha-Methyl-D-glucoside ⇌ D-glucose + methanol  (cytoplasm)
   Genes: WP_003140034.1
   MetaNetX MNXR94312

3. beta-glucosidase, EC 3.2.1.21
   H2O + beta-Methylglucoside ⇌ D-glucose + methanol  (cytoplasm)
   Genes: WP_003140034.1
   MetaNetX MNXR94313

4. Sucrose:sucrose 1F-beta-D-fructosyltransferase
   2 Sucrose ⇌ 1F-beta-D-Fructosylsucrose + D-glucose  (cytoplasm)
   Genes: WP_003099996.1 or PACI27_RS27980 or PACI27_RS24610 or WP_003102657.1

5. glycogen phosphorylase
   Glycogen + phosphate → D-Glucose 1-phosphate  (cytoplasm)
   Genes: PACI27_RS15385 or WP_003088906.1
   MetaNetX MNXR93939

6. D Glucose 1 phosphate D glucose 1 phosphate 6 phosphotransferase irreversible
   2 D-Glucose 1-phosphate + H+ → Alpha-D-Glucose 1,6-bisphosphate + D-glucose  (cytoplasm)
   Genes: WP_003139444.1

7. maltose trehalose isomerase, EC 5.4.99.16
   Trehalose ⇌ Maltose  (cytoplasm)
   Genes: PACI27_RS15340
   MetaNetX MNXR3648

8. Amylomaltase (maltotriose), EC 2.4.1.25
   Maltose + maltotriose → D-glucose + Maltotetraose  (cytoplasm)
   Genes: PACI27_RS15285
   MetaNetX MNXR94163

9. Amylomaltase (maltotetraose), EC 2.4.1.25
   Maltose + Maltotetraose → D-glucose + maltopentaose  (cytoplasm)
   Genes: PACI27_RS15285
   MetaNetX MNXR94164

10. Amylomaltase (maltopentaose), EC 2.4.1.25
   Maltose + maltopentaose → D-glucose + Maltohexaose  (cytoplasm)
   Genes: PACI27_RS15285
   MetaNetX MNXR94165

11. Amylomaltase (maltohexaose), EC 2.4.1.25
   Maltose + Maltohexaose → D-glucose + maltoheptaose  (cytoplasm)
   Genes: PACI27_RS15285
   MetaNetX MNXR94166

12. Alpha, Alpha-Trehalase, EC 3.2.1.28
   H2O + Trehalose → 2 D-glucose  (cytoplasm)
   Genes: PACI27_RS13995 or WP_003139240.1
   KEGG R06103; MetaNetX MNXR95163

Genes: PACI27_RS15285, WP_003140034.1, WP_003139444.1, PACI27_RS15385, WP_003088906.1, PACI27_RS15340, WP_003099996.1, PACI27_RS27980, PACI27_RS24610, WP_003102657.1, PACI27_RS13995, WP_003139240.1